Biosynthesis of steroids in an organism or community that the file does not name
Subsystem of iCTH664 (maranasgroup/iCTH669), a genome-scale metabolic model of an organism or community that the file does not name. It holds 4 reactions and 5 genes.
The model file names no subsystems; reactions are grouped by the subsystem or pathway that their identifiers have in BiGG, VMH, KEGG or MetaCyc, so a group may be only a fragment of its pathway.

1. 2-C-methyl-D-erythritol 2,4-cyclodiphosphate synthase, EC 4.6.1.12
   2 phospho 4 cytidine5 diphospho 2 C methyl D erythritol c -> 2 C methyl D erythritol2 4 cyclodiphosphate c + CMP_c  (cytosol)
   Genes: GenBank_2C__methyl__D__erythritol_2,4__cyclodiphosphate_synthase_Clo1313_0497 or GenBank_Pectate_lyase/Amb_allergen_Clo1313_0501

2. 1-deoxy-D-xylulose-5-phosphate reductoisomerase, EC 1.1.1.267
   1 deoxy D xylulose5 phosphate c + H plus c + NADPH_c -> 2 C methyl D erythritol4 phosphate c + NADP_c  (cytosol)
   Genes: GenBank_1__deoxy__D__xylulose_5__phosphate_reductoisomerase_Clo1313_1216

3. 2-C-methyl-D-erythritol 4-phosphate cytidylyltransferase, EC 2.7.7.60
   2 C methyl D erythritol4 phosphate c + CTP_c + H plus c -> 4 cytidine5 diphospho 2 C methyl D erythritol c + PPi_c  (cytosol)
   Genes: GenBank_2__C__methyl__D__erythritol_4__phosphate_cytidylyltransferase_Clo1313_0492

4. Dimethylallyl-diphosphate synthase, EC 1.17.1.2
   1 Hydroxy 2 methyl 2 butenyl 4 diphosphate c + NADPH_c + H plus c -> DMAPP_c + H2O_c + NADP_c  (cytosol)
   Genes: GenBank_hydroxymethylbutenyl_pyrophosphate_reductase_Clo1313_1510

Genes: GenBank_2__C__methyl__D__erythritol_4__phosphate_cytidylyltransferase_Clo1313_0492, GenBank_2C__methyl__D__erythritol_2,4__cyclodiphosphate_synthase_Clo1313_0497, GenBank_Pectate_lyase/Amb_allergen_Clo1313_0501, GenBank_1__deoxy__D__xylulose_5__phosphate_reductoisomerase_Clo1313_1216, GenBank_hydroxymethylbutenyl_pyrophosphate_reductase_Clo1313_1510